A KEGG organism pathway
Organism: Nocardioidaceae bacterium TYQ2 (Prokaryotes > Bacteria > Actinomycetota > unclassified Nocardioidaceae) (part 3 of 3)
Projected from a reference pathway through KEGG orthologs, so not all of it need apply to this organism.

Further reactions:
- N-Acetyl-L-glutamate 5-semialdehyde <=> N-Acetyl-L-glutamate 5-phosphate. N-Acetyl-L-glutamate 5-semialdehyde + Orthophosphate + NADP+ <=> N-Acetyl-L-glutamate 5-phosphate + NADPH + H+ (R03443, EC 1.2.1.38). Catalysed by N-acetyl-gamma-glutamyl-phosphate reductase: argC (KLP28_17085).
- sn-Glycerol 3-phosphate <=> Glycerone phosphate. sn-Glycerol 3-phosphate + NAD+ <=> Glycerone phosphate + NADH + H+ (R00842, EC 1.1.1.94). Catalysed by glycerol-3-phosphate dehydrogenase (NAD(P)+): KLP28_01270.
- sn-Glycerol 3-phosphate <=> Glycerone phosphate. sn-Glycerol 3-phosphate + NADP+ <=> Glycerone phosphate + NADPH + H+ (R00844, EC 1.1.1.94). Catalysed by glycerol-3-phosphate dehydrogenase (NAD(P)+): KLP28_01270.
- sn-Glycerol 3-phosphate <=> Glycerone phosphate. sn-Glycerol 3-phosphate + FAD <=> Glycerone phosphate + FADH2 (R00848, EC 1.1.5.3). Catalysed by glycerol-3-phosphate dehydrogenase: glpD (KLP28_17025).
- D-Ribulose 5-phosphate <=> D-Xylulose 5-phosphate (R01529, EC 5.1.3.1). Catalysed by ribulose-phosphate 3-epimerase: rpe (KLP28_00025).
- 2-Polyprenyl-6-methoxy-1,4-benzoquinone <=> 2-Polyprenyl-3-methyl-6-methoxy-1,4-benzoquinone. 2-Polyprenyl-6-methoxy-1,4-benzoquinone + S-Adenosyl-L-methionine <=> 2-Polyprenyl-3-methyl-6-methoxy-1,4-benzoquinone + S-Adenosyl-L-homocysteine (R08774). Catalysed by demethylmenaquinone methyltransferase / 2-methoxy-6-polyprenyl-1,4-benzoquinol methylase: KLP28_04580.
- D-Fructose 6-phosphate <=> D-Fructose 1,6-bisphosphate. ATP + D-Fructose 6-phosphate <=> ADP + D-Fructose 1,6-bisphosphate (R00756, EC 2.7.1.11). Catalysed by ATP-dependent phosphofructokinase / diphosphate-dependent phosphofructokinase: KLP28_16380.
- D-Fructose 1,6-bisphosphate <=> Glycerone phosphate + D-Glyceraldehyde 3-phosphate (R01068, EC 4.1.2.13). Catalysed by fructose-bisphosphate aldolase, class II: fbaA (KLP28_05525).
- D-Glyceraldehyde 3-phosphate <=> Glycerone phosphate (R01015, EC 5.3.1.1). Catalysed by triosephosphate isomerase (TIM): tpiA (KLP28_15735).
- D-Glyceraldehyde 3-phosphate <=> 3-Phospho-D-glyceroyl phosphate. D-Glyceraldehyde 3-phosphate + Orthophosphate + NAD+ <=> 3-Phospho-D-glyceroyl phosphate + NADH + H+ (R01061, EC 1.2.1.12). Catalysed by glyceraldehyde 3-phosphate dehydrogenase (phosphorylating): gap (KLP28_15725).
- D-Glyceraldehyde 3-phosphate + D-Fructose 6-phosphate <=> D-Erythrose 4-phosphate + D-Xylulose 5-phosphate. D-Fructose 6-phosphate + D-Glyceraldehyde 3-phosphate <=> D-Erythrose 4-phosphate + D-Xylulose 5-phosphate (R01067, EC 2.2.1.1). Catalysed by transketolase: KLP28_15765.
- D-Glyceraldehyde 3-phosphate + Sedoheptulose 7-phosphate <=> D-Xylulose 5-phosphate + D-Ribose 5-phosphate. Sedoheptulose 7-phosphate + D-Glyceraldehyde 3-phosphate <=> D-Ribose 5-phosphate + D-Xylulose 5-phosphate (R01641, EC 2.2.1.1). Catalysed by transketolase: KLP28_15765.
- D-Ribose 5-phosphate <=> 5-Phospho-alpha-D-ribose 1-diphosphate. ATP + D-Ribose 5-phosphate <=> AMP + 5-Phospho-alpha-D-ribose 1-diphosphate (R01049, EC 2.7.6.1). Catalysed by ribose-phosphate pyrophosphokinase: KLP28_11530.
- D-Ribose 5-phosphate <=> D-Ribulose 5-phosphate (R01056, EC 5.3.1.6). Catalysed by ribose 5-phosphate isomerase B: KLP28_03915.
- D-Glyceraldehyde 3-phosphate + Sedoheptulose 7-phosphate <=> D-Erythrose 4-phosphate + D-Fructose 6-phosphate. Sedoheptulose 7-phosphate + D-Glyceraldehyde 3-phosphate <=> D-Erythrose 4-phosphate + D-Fructose 6-phosphate (R08575, EC 2.2.1.2). Catalysed by transaldolase: tal (KLP28_15760).
- D-Fructose 6-phosphate <=> D-Fructose 1,6-bisphosphate. D-Fructose 1,6-bisphosphate + H2O <=> D-Fructose 6-phosphate + Orthophosphate (R00762, EC 3.1.3.11). Catalysed by fructose-1,6-bisphosphatase II: glpX (KLP28_11985).
- D-Fructose 6-phosphate <=> D-Fructose 1,6-bisphosphate. Diphosphate + D-Fructose 6-phosphate <=> Orthophosphate + D-Fructose 1,6-bisphosphate (R00764, EC 2.7.1.90). Catalysed by ATP-dependent phosphofructokinase / diphosphate-dependent phosphofructokinase: KLP28_16380.
- L-2-Aminoadipate <=> 2-Oxoadipate. L-2-Aminoadipate + 2-Oxoglutarate <=> 2-Oxoadipate + L-Glutamate (R01939, EC 2.6.1.39). Catalysed by 2-aminoadipate transaminase: KLP28_06810.
- 2-Oxoadipate <=> Glutaryl-CoA. 2-Oxoadipate + CoA + NAD+ <=> Glutaryl-CoA + CO2 + NADH + H+ (R01933, EC 1.2.1.-). Catalysed by dihydrolipoyl dehydrogenase: lpdA.
- Glutaryl-CoA <=> Crotonoyl-CoA. Glutaryl-CoA + Electron-transferring flavoprotein <=> Crotonoyl-CoA + Reduced electron-transferring flavoprotein + CO2 (R02488, EC 1.3.8.6). Catalysed by glutaryl-CoA dehydrogenase: KLP28_05705, KLP28_10005.
- Indole <=> L-Tryptophan. L-Serine + Indole <=> L-Tryptophan + H2O (R00674, EC 4.2.1.20). Catalysed by tryptophan synthase alpha chain: KLP28_01945; tryptophan synthase beta chain: trpB; tryptophan synthase beta chain: KLP28_10780.
- L-Arginine <=> L-Citrulline. L-Arginine + H2O <=> L-Citrulline + Ammonia (R00552, EC 3.5.3.6). Catalysed by arginine deiminase: KLP28_07110.
- L-Arginine <=> Agmatine. L-Arginine <=> Agmatine + CO2 (R00566, EC 4.1.1.19). Catalysed by arginine decarboxylase: KLP28_13125.
- Propanoyl-CoA <=> (S)-Methylmalonyl-CoA. ATP + Propanoyl-CoA + HCO3- <=> ADP + Orthophosphate + (S)-Methylmalonyl-CoA (R01859, EC 6.4.1.3). Catalysed by acetyl-CoA/propionyl-CoA/long-chain acyl-CoA carboxylase, biotin carboxylase, biotin carboxyl carrier protein: KLP28_06425, KLP28_10240; propionyl-CoA/long-chain acyl-CoA carboxylase carboxyl transferase subunit: KLP28_10270.
- Prephenate <=> 3-(4-Hydroxyphenyl)pyruvate. Prephenate + NAD+ <=> 3-(4-Hydroxyphenyl)pyruvate + CO2 + NADH + H+ (R01728, EC 1.3.1.12). Catalysed by prephenate dehydrogenase: KLP28_16890.
- Isocitrate <=> Oxalosuccinate. Isocitrate + NADP+ <=> Oxalosuccinate + NADPH + H+ (R01899, EC 1.1.1.42). Catalysed by isocitrate dehydrogenase: KLP28_04215.
- Oxalosuccinate <=> 2-Oxoglutarate. Oxalosuccinate <=> 2-Oxoglutarate + CO2 (R00268, EC 1.1.1.42). Catalysed by isocitrate dehydrogenase: KLP28_04215.
- (S)-Malate <=> Fumarate. (S)-Malate <=> Fumarate + H2O (R01082, EC 4.2.1.2). Catalysed by fumarate hydratase, class I: KLP28_11920; fumarate hydratase, class II: KLP28_11905.
- D-Glucose 1-phosphate <=> alpha-D-Glucose 6-phosphate (R00959, EC 5.4.2.2). Catalysed by phosphoglucomutase: pgm (KLP28_15695).
- alpha-D-Glucose 6-phosphate <=> beta-D-Glucose 6-phosphate (R02739, EC 5.3.1.9). Catalysed by glucose-6-phosphate isomerase: KLP28_15755.
- beta-D-Glucose 6-phosphate <=> D-Glucono-1,5-lactone 6-phosphate. beta-D-Glucose 6-phosphate + NADP+ <=> D-Glucono-1,5-lactone 6-phosphate + NADPH + H+ (R02736, EC 1.1.1.363, 1.1.1.49). Catalysed by glucose-6-phosphate 1-dehydrogenase: zwf (KLP28_05005), zwf (KLP28_06565).
- D-Glucono-1,5-lactone 6-phosphate <=> 6-Phospho-D-gluconate. D-Glucono-1,5-lactone 6-phosphate + H2O <=> 6-Phospho-D-gluconate (R02035, EC 3.1.1.31). Catalysed by 6-phosphogluconolactonase: pgl (KLP28_15750).
- 6-Phospho-D-gluconate <=> D-Ribulose 5-phosphate. 6-Phospho-D-gluconate + NADP+ <=> D-Ribulose 5-phosphate + CO2 + NADPH + H+ (R01528, EC 1.1.1.44). Catalysed by 6-phosphogluconate dehydrogenase: gndA (KLP28_04665), gnd (KLP28_06745).
- 6-Phospho-D-gluconate <=> D-Ribulose 5-phosphate. 6-Phospho-D-gluconate + NAD+ <=> D-Ribulose 5-phosphate + CO2 + NADH + H+ (R10221, EC 1.1.1.343). Catalysed by 6-phosphogluconate dehydrogenase: gndA, gnd.
- beta-D-Glucose 6-phosphate <=> D-Glucono-1,5-lactone 6-phosphate. beta-D-Glucose 6-phosphate + NAD+ <=> D-Glucono-1,5-lactone 6-phosphate + NADH + H+ (R10907, EC 1.1.1.363). Catalysed by glucose-6-phosphate 1-dehydrogenase: zwf.
- alpha-D-Glucose 6-phosphate <=> beta-D-Fructose 6-phosphate (R02740, EC 5.3.1.9). Catalysed by glucose-6-phosphate isomerase: KLP28_15755.
- alpha-D-Glucose 6-phosphate <=> D-Fructose 6-phosphate (R13199, EC 5.3.1.9). Catalysed by glucose-6-phosphate isomerase: KLP28_15755.
- D-Glucose 1-phosphate <=> D-Glucose 6-phosphate (R08639, EC 5.4.2.2). Catalysed by phosphoglucomutase: pgm.
- D-Glucose 6-phosphate <=> D-Glucose. ATP + D-Glucose <=> ADP + D-Glucose 6-phosphate (R00299, EC 2.7.1.2). Catalysed by glucokinase: KLP28_02430, KLP28_02445.
- D-Gluconic acid <=> 6-Phospho-D-gluconate. ATP + D-Gluconic acid <=> ADP + 6-Phospho-D-gluconate (R01737, EC 2.7.1.12). Catalysed by gluconokinase: KLP28_03295.
- D-Glucose 6-phosphate <=> D-Fructose 6-phosphate (R00771, EC 5.3.1.9). Catalysed by glucose-6-phosphate isomerase: KLP28_15755.
- D-Glucose 6-phosphate <=> 1D-myo-Inositol 3-phosphate (R07324, EC 5.5.1.4). Catalysed by myo-inositol-1-phosphate synthase: KLP28_06885.
- 1D-myo-Inositol 3-phosphate <=> myo-Inositol. 1D-myo-Inositol 3-phosphate + H2O <=> myo-Inositol + Orthophosphate (R01187, EC 3.1.3.25). Catalysed by myo-inositol-1(or 4)-monophosphatase: KLP28_15110.
- Starch <=> D-Glucose 1-phosphate. Starch + Orthophosphate <=> Amylose + D-Glucose 1-phosphate (R02111, EC 2.4.1.1). Catalysed by glycogen phosphorylase: glgP (KLP28_14930).
- alpha,alpha-Trehalose <=> D-Glucose. alpha,alpha-Trehalose + Orthophosphate <=> D-Glucose + beta-D-Glucose 1-phosphate (R02727, EC 2.4.1.64). Catalysed by alpha,alpha-trehalose phosphorylase: KLP28_05585.
- O-Succinyl-L-homoserine <=> Succinate + L-Cystathionine. O-Succinyl-L-homoserine + L-Cysteine <=> L-Cystathionine + Succinate (R03260, EC 2.5.1.48). Catalysed by cystathionine gamma-synthase: KLP28_01265.
- Succinate <=> Succinyl-CoA. ATP + Succinate + CoA <=> ADP + Orthophosphate + Succinyl-CoA (R00405, EC 6.2.1.5). Catalysed by succinyl-CoA synthetase alpha subunit: sucD (KLP28_04700); succinyl-CoA synthetase beta subunit: sucC (KLP28_04705).
- Succinate <=> Fumarate. Quinone + Succinate <=> Hydroquinone + Fumarate (R02164, EC 1.3.5.1). Catalysed by succinate dehydrogenase flavoprotein subunit: KLP28_04175; succinate dehydrogenase iron-sulfur subunit: KLP28_04180; succinate dehydrogenase cytochrome b subunit: KLP28_04170.
- L-Threonine <=> Glycine. L-Threonine <=> Glycine + Acetaldehyde (R00751, EC 4.1.2.48). Catalysed by threonine aldolase: KLP28_02370.
- L-Threonine <=> 2-Oxobutanoate. L-Threonine <=> 2-Oxobutanoate + Ammonia (R00996, EC 4.3.1.19). Catalysed by threonine dehydratase: KLP28_11730.
- Penicillin <=> 6-Aminopenicillanate. Penicillin + H2O <=> Carboxylate + 6-Aminopenicillanate (R02170, EC 3.5.1.11). Catalysed by penicillin G amidase: KLP28_11090.
- Fe-coproporphyrin III <=> Coproporphyrin III. Fe-coproporphyrin III + 2 H+ <=> Coproporphyrin III + Fe2+ (R11329, EC 4.99.1.9). Catalysed by protoporphyrin/coproporphyrin ferrochelatase: KLP28_15105.
- Aminofructose 6-phosphate <=> Iminoerythrose 4-phosphate. Aminofructose 6-phosphate + D-Ribose 5-phosphate <=> Iminoerythrose 4-phosphate + Sedoheptulose 7-phosphate (R06590, EC 2.2.1.1). Catalysed by transketolase: KLP28_15765.
- AMP <=> ADP. ATP + AMP <=> 2 ADP (R00127, EC 2.7.4.3). Catalysed by adenylate kinase: KLP28_09210.
- IMP <=> 1-(5'-Phosphoribosyl)-5-formamido-4-imidazolecarboxamide. IMP + H2O <=> 1-(5'-Phosphoribosyl)-5-formamido-4-imidazolecarboxamide (R01127, EC 3.5.4.10). Catalysed by phosphoribosylaminoimidazolecarboxamide formyltransferase / IMP cyclohydrolase: purH (KLP28_04680).
- IMP <=> Xanthosine 5'-phosphate. IMP + NAD+ + H2O <=> Xanthosine 5'-phosphate + NADH + H+ (R01130, EC 1.1.1.205). Catalysed by IMP dehydrogenase: KLP28_04835, guaB (KLP28_04855).
- Xanthosine 5'-phosphate <=> Xanthine. Xanthosine 5'-phosphate + Diphosphate <=> Xanthine + 5-Phospho-alpha-D-ribose 1-diphosphate (R02142, EC 2.4.2.8). Catalysed by hypoxanthine phosphoribosyltransferase: hpt (KLP28_08960).
- Xanthosine 5'-phosphate <=> Xanthosine. Xanthosine 5'-phosphate + H2O <=> Xanthosine + Orthophosphate (R02719, EC 3.1.3.5). Catalysed by 5'-nucleotidase: KLP28_11315; 5'-nucleotidase / UDP-sugar diphosphatase: KLP28_13230.
- Xanthosine <=> Xanthine. Xanthosine + Orthophosphate <=> Xanthine + alpha-D-Ribose 1-phosphate (R02297, EC 2.4.2.1). Catalysed by purine-nucleoside phosphorylase: KLP28_10215.
- Sulfate <=> Adenylyl sulfate. ATP + Sulfate <=> Diphosphate + Adenylyl sulfate (R00529, EC 2.7.7.4). Catalysed by sulfate adenylyltransferase subunit 1: KLP28_09520; sulfate adenylyltransferase subunit 2: cysD (KLP28_09525).
- L-Asparagine <=> L-Aspartate. ATP + L-Aspartate + L-Glutamine + H2O <=> AMP + Diphosphate + L-Asparagine + L-Glutamate (R00578, EC 6.3.5.4). Catalysed by asparagine synthase (glutamine-hydrolysing): asnB (KLP28_03600).
- N-Acetylornithine <=> L-Ornithine. N-Acetylornithine + H2O <=> Acetate + L-Ornithine (R00669, EC 3.5.1.16). Catalysed by acetylornithine deacetylase: KLP28_10670.
- Ethanol <=> Acetaldehyde. Ethanol + NADP+ <=> Acetaldehyde + NADPH + H+ (R00746, EC 1.1.1.2). Catalysed by alcohol dehydrogenase (NADP+): KLP28_11810.
- Ethanol <=> Acetaldehyde. Ethanol + NAD+ <=> Acetaldehyde + NADH + H+ (R00754, EC 1.1.1.1). Catalysed by alcohol dehydrogenase: KLP28_16505.
- 5-Phosphoribosylamine <=> 5-Phospho-alpha-D-ribose 1-diphosphate. 5-Phosphoribosylamine + Diphosphate + L-Glutamate <=> L-Glutamine + 5-Phospho-alpha-D-ribose 1-diphosphate + H2O (R01072, EC 2.4.2.14). Catalysed by amidophosphoribosyltransferase: KLP28_04330.
- L-Leucine <=> 4-Methyl-2-oxopentanoate. L-Leucine + 2-Oxoglutarate <=> 4-Methyl-2-oxopentanoate + L-Glutamate (R01090, EC 2.6.1.42). Catalysed by branched-chain amino acid aminotransferase: KLP28_00435, KLP28_01445.
- Butanoyl-CoA <=> Crotonoyl-CoA. Butanoyl-CoA + FAD <=> FADH2 + Crotonoyl-CoA (R01175, EC 1.3.3.6, 1.3.8.7). Catalysed by acyl-CoA oxidase: KLP28_08920; acyl-CoA dehydrogenase: KLP28_01330, KLP28_06055, KLP28_15975.
- beta-D-Glucose <=> beta-D-Glucose 6-phosphate. ATP + beta-D-Glucose <=> ADP + beta-D-Glucose 6-phosphate (R01600, EC 2.7.1.2). Catalysed by glucokinase: KLP28_02430, KLP28_02445.
- Apo-[acyl-carrier protein] <=> Acyl-carrier protein. CoA + Apo-[acyl-carrier protein] <=> Adenosine 3',5'-bisphosphate + Acyl-carrier protein (R01625, EC 2.7.8.7). Catalysed by holo-[acyl-carrier protein] synthase: KLP28_04990, KLP28_15000.
- alpha-D-Glucose <=> alpha-D-Glucose 6-phosphate. ATP + alpha-D-Glucose <=> ADP + alpha-D-Glucose 6-phosphate (R01786, EC 2.7.1.2). Catalysed by glucokinase: KLP28_02430, KLP28_02445.
- (S)-3-Hydroxybutanoyl-CoA <=> Acetoacetyl-CoA. (S)-3-Hydroxybutanoyl-CoA + NAD+ <=> Acetoacetyl-CoA + NADH + H+ (R01975, EC 1.1.1.35). Catalysed by 3-hydroxyacyl-CoA dehydrogenase / enoyl-CoA hydratase / 3-hydroxybutyryl-CoA epimerase: KLP28_06190.
- N-Acetylornithine <=> N-Acetyl-L-glutamate 5-semialdehyde. N-Acetylornithine + 2-Oxoglutarate <=> N-Acetyl-L-glutamate 5-semialdehyde + L-Glutamate (R02283, EC 2.6.1.11). Catalysed by acetylornithine/N-succinyldiaminopimelate aminotransferase: KLP28_17065.
- Prunasin <=> Mandelonitrile. Prunasin + H2O <=> Mandelonitrile + D-Glucose (R02558, EC 3.2.1.21). Catalysed by beta-glucosidase: KLP28_06360; beta-glucosidase: KLP28_11930.
- Long-chain alcohol <=> Wax ester. Long-chain acyl-CoA + Long-chain alcohol <=> CoA + Wax ester (R13459, EC 2.3.1.75). Catalysed by wax synthase / diacylglycerol O-acyltransferase: KLP28_10645, KLP28_11705, KLP28_11965, KLP28_12135, KLP28_15435.
- Prunasin <=> Amygdalin. Prunasin + D-Glucose <=> Amygdalin + H2O (R02985, EC 3.2.1.21). Catalysed by beta-glucosidase: KLP28_06360; beta-glucosidase: KLP28_11930.
- (S)-3-Hydroxybutanoyl-CoA <=> Crotonoyl-CoA. (S)-3-Hydroxybutanoyl-CoA <=> Crotonoyl-CoA + H2O (R03026, EC 4.2.1.17). Catalysed by 3-hydroxyacyl-CoA dehydrogenase / enoyl-CoA hydratase / 3-hydroxybutyryl-CoA epimerase: KLP28_06190.
- (S)-2-Methylbutanoyl-CoA <=> 2-Methylbut-2-enoyl-CoA. (S)-2-Methylbutanoyl-CoA + Acceptor <=> 2-Methylbut-2-enoyl-CoA + Reduced acceptor (R03172, EC 1.3.8.5, 1.3.8.7). Catalysed by acyl-CoA dehydrogenase: KLP28_01330, KLP28_06055, KLP28_15975; short-chain 2-methylacyl-CoA dehydrogenase: KLP28_10245.
- Links (S)-2-Methylbutanoyl-CoA and CoA. (S)-2-Methylbutanoyl-CoA + Enzyme N6-(dihydrolipoyl)lysine <=> CoA + [Dihydrolipoyllysine-residue (2-methylpropanoyl)transferase] S-(2-methylbutanoyl)dihydrolipoyllysine (R03174, EC 2.3.1.168). Catalysed by 2-oxoisovalerate dehydrogenase E2 component (dihydrolipoyl transacylase): KLP28_05605.
- (S,S)-Butane-2,3-diol <=> (S)-Acetoin. (S,S)-Butane-2,3-diol + NAD+ <=> (S)-Acetoin + NADH + H+ (R03707, EC 1.1.1.76). Catalysed by meso-butanediol dehydrogenase / (S,S)-butanediol dehydrogenase / diacetyl reductase: KLP28_16485.
- 5-Phosphoribosylamine <=> 5'-Phosphoribosylglycinamide. ATP + 5-Phosphoribosylamine + Glycine <=> ADP + Orthophosphate + 5'-Phosphoribosylglycinamide (R04144, EC 6.3.4.13). Catalysed by phosphoribosylamine---glycine ligase: purD (KLP28_05500).
- 5'-Phosphoribosylglycinamide <=> 5'-Phosphoribosyl-N-formylglycinamide. 10-Formyltetrahydrofolate + 5'-Phosphoribosylglycinamide <=> Tetrahydrofolate + 5'-Phosphoribosyl-N-formylglycinamide (R04325, EC 2.1.2.2). Catalysed by phosphoribosylglycinamide formyltransferase 1: KLP28_04685.
- 5'-Phosphoribosyl-N-formylglycinamide <=> 2-(Formamido)-N1-(5'-phosphoribosyl)acetamidine. ATP + 5'-Phosphoribosyl-N-formylglycinamide + L-Glutamine + H2O <=> ADP + Orthophosphate + 2-(Formamido)-N1-(5'-phosphoribosyl)acetamidine + L-Glutamate (R04463, EC 6.3.5.3). Catalysed by phosphoribosylformylglycinamidine synthase subunit PurS: purS (KLP28_04405); phosphoribosylformylglycinamidine synthase subunit PurQ / glutaminase: purQ; phosphoribosylformylglycinamidine synthase subunit PurL: purL (KLP28_04395).
- 2-(Formamido)-N1-(5'-phosphoribosyl)acetamidine <=> Aminoimidazole ribotide. ATP + 2-(Formamido)-N1-(5'-phosphoribosyl)acetamidine <=> ADP + Orthophosphate + Aminoimidazole ribotide (R04208, EC 6.3.3.1). Catalysed by phosphoribosylformylglycinamidine cyclo-ligase: purM (KLP28_04325).
- Aminoimidazole ribotide <=> 5-Carboxyamino-1-(5-phospho-D-ribosyl)imidazole. ATP + Aminoimidazole ribotide + HCO3- <=> ADP + Orthophosphate + 5-Carboxyamino-1-(5-phospho-D-ribosyl)imidazole (R07404, EC 6.3.4.18). Catalysed by 5-(carboxyamino)imidazole ribonucleotide synthase: KLP28_10295.
- 5-Carboxyamino-1-(5-phospho-D-ribosyl)imidazole <=> 1-(5-Phospho-D-ribosyl)-5-amino-4-imidazolecarboxylate (R07405, EC 5.4.99.18). Catalysed by 5-(carboxyamino)imidazole ribonucleotide mutase: purE (KLP28_10300).
- 1-(5-Phospho-D-ribosyl)-5-amino-4-imidazolecarboxylate <=> 1-(5'-Phosphoribosyl)-5-amino-4-(N-succinocarboxamide)-imidazole. ATP + 1-(5-Phospho-D-ribosyl)-5-amino-4-imidazolecarboxylate + L-Aspartate <=> ADP + Orthophosphate + 1-(5'-Phosphoribosyl)-5-amino-4-(N-succinocarboxamide)-imidazole (R04591, EC 6.3.2.6). Catalysed by phosphoribosylaminoimidazole-succinocarboxamide synthase: KLP28_05490.
- 1-(5'-Phosphoribosyl)-5-amino-4-(N-succinocarboxamide)-imidazole <=> 1-(5'-Phosphoribosyl)-5-amino-4-imidazolecarboxamide. 1-(5'-Phosphoribosyl)-5-amino-4-(N-succinocarboxamide)-imidazole <=> Fumarate + 1-(5'-Phosphoribosyl)-5-amino-4-imidazolecarboxamide (R04559, EC 4.3.2.2). Catalysed by adenylosuccinate lyase: KLP28_05495.
- 1-(5'-Phosphoribosyl)-5-amino-4-imidazolecarboxamide <=> 1-(5'-Phosphoribosyl)-5-formamido-4-imidazolecarboxamide. 10-Formyltetrahydrofolate + 1-(5'-Phosphoribosyl)-5-amino-4-imidazolecarboxamide <=> Tetrahydrofolate + 1-(5'-Phosphoribosyl)-5-formamido-4-imidazolecarboxamide (R04560, EC 2.1.2.3). Catalysed by phosphoribosylaminoimidazolecarboxamide formyltransferase / IMP cyclohydrolase: purH.
- (2S,3S)-3-Hydroxy-2-methylbutanoyl-CoA <=> 2-Methylacetoacetyl-CoA. (2S,3S)-3-Hydroxy-2-methylbutanoyl-CoA + NAD+ <=> 2-Methylacetoacetyl-CoA + NADH + H+ (R04203, EC 1.1.1.35). Catalysed by 3-hydroxyacyl-CoA dehydrogenase / enoyl-CoA hydratase / 3-hydroxybutyryl-CoA epimerase: KLP28_06190.
- (2S,3S)-3-Hydroxy-2-methylbutanoyl-CoA <=> 2-Methylbut-2-enoyl-CoA. (2S,3S)-3-Hydroxy-2-methylbutanoyl-CoA <=> 2-Methylbut-2-enoyl-CoA + H2O (R04204, EC 4.2.1.17). Catalysed by 3-hydroxyacyl-CoA dehydrogenase / enoyl-CoA hydratase / 3-hydroxybutyryl-CoA epimerase: KLP28_06190.
- 2-Octaprenyl-6-methoxy-1,4-benzoquinone <=> 2-Octaprenyl-3-methyl-6-methoxy-1,4-benzoquinone. 2-Octaprenyl-6-methoxy-1,4-benzoquinone + S-Adenosyl-L-methionine <=> 2-Octaprenyl-3-methyl-6-methoxy-1,4-benzoquinone + S-Adenosyl-L-homocysteine (R04990). Catalysed by demethylmenaquinone methyltransferase / 2-methoxy-6-polyprenyl-1,4-benzoquinol methylase: KLP28_04580.
- Butanoyl-CoA <=> Crotonoyl-CoA. Butanoyl-CoA + NADP+ <=> Crotonoyl-CoA + NADPH + H+ (R09738, EC 1.3.1.86). Catalysed by crotonyl-CoA reductase: ccrA (KLP28_14805).
- dTDP-6-deoxy-beta-L-talose <=> dTDP-L-rhamnose (R10279, EC 5.1.3.25). Catalysed by dTDP-L-rhamnose 4-epimerase: KLP28_15530.
- meso-2,3-Butanediol <=> (R)-Acetoin. meso-2,3-Butanediol + NAD+ <=> (R)-Acetoin + NADH + H+ (R10505, EC 1.1.1.-). Catalysed by meso-butanediol dehydrogenase / (S,S)-butanediol dehydrogenase / diacetyl reductase: KLP28_16485.
- Very-long-chain acyl-CoA <=> Very-long-chain alpha-carboxyacyl-CoA. ATP + Very-long-chain acyl-CoA + HCO3- <=> ADP + Orthophosphate + Very-long-chain alpha-carboxyacyl-CoA (R13256, EC 6.4.1.-). Catalysed by acetyl-CoA/propionyl-CoA/long-chain acyl-CoA carboxylase, biotin carboxylase, biotin carboxyl carrier protein: KLP28_06425, KLP28_10240; propionyl-CoA/long-chain acyl-CoA carboxylase carboxyl transferase subunit: KLP28_10270.
- Bilirubin <=> Biliverdin. Bilirubin + Oxidised coenzyme F420-(gamma-Glu)n <=> Biliverdin + Reduced coenzyme F420-(gamma-Glu)n (R12481, EC 1.3.98.-). Catalysed by F420H(2)-dependent biliverdin reductase: KLP28_11430.
- UDP-glucose <=> D-Glucose 1-phosphate. UTP + D-Glucose 1-phosphate <=> Diphosphate + UDP-glucose (R00289, EC 2.7.7.9). Catalysed by UTP--glucose-1-phosphate uridylyltransferase: KLP28_11100.
- D-Fructose <=> D-Fructose 6-phosphate. ATP + D-Fructose <=> ADP + D-Fructose 6-phosphate (R00760, EC 2.7.1.4). Catalysed by fructokinase: KLP28_11980.
- Sucrose <=> D-Fructose. Sucrose + H2O <=> D-Fructose + D-Glucose (R00801, EC 3.2.1.20). Catalysed by alpha-glucosidase: KLP28_10990.
- UDP-glucose <=> alpha,alpha'-Trehalose 6-phosphate. UDP-glucose + alpha-D-Glucose 6-phosphate <=> UDP + alpha,alpha'-Trehalose 6-phosphate (R02737, EC 2.4.1.15). Catalysed by trehalose 6-phosphate synthase: KLP28_10710.
- alpha,alpha'-Trehalose 6-phosphate <=> alpha,alpha-Trehalose. alpha,alpha'-Trehalose 6-phosphate + H2O <=> alpha,alpha-Trehalose + Orthophosphate (R02778, EC 3.1.3.12). Catalysed by trehalose 6-phosphate phosphatase: otsB (KLP28_10725).
- (S)-3-Methyl-2-oxopentanoic acid + Enzyme N6-(lipoyl)lysine <=> [Dihydrolipoyllysine-residue (2-methylpropanoyl)transferase] S-(2-methylbutanoyl)dihydrolipoyllysine + CO2 (R04225, EC 1.2.4.4). Catalysed by 2-oxoisovalerate dehydrogenase E1 component subunit alpha: KLP28_05595; 2-oxoisovalerate dehydrogenase E1 component subunit beta: KLP28_05600.
- Prephytoene diphosphate <=> all-trans-Phytoene + Diphosphate (R07270, EC 2.5.1.32). Catalysed by 15-cis-phytoene synthase: idi.
- Enzyme N6-(dihydrolipoyl)lysine + NAD+ <=> Enzyme N6-(lipoyl)lysine + NADH + H+ (R07618, EC 1.8.1.4). Catalysed by dihydrolipoyl dehydrogenase: lpdA.

The pathway described above: Biosynthesis of secondary metabolites - Nocardioidaceae bacterium TYQ2
KEGG pathway nbt01110

Modules complete in this genome:
- Valine/isoleucine biosynthesis, pyruvate => valine / 2-oxobutanoate => isoleucine (M00019)
- Histidine biosynthesis, PRPP => histidine (M00026)
- Threonine biosynthesis, aspartate => homoserine => threonine (M00018)
- Lycopene biosynthesis, geranylgeranyl-PP => lycopene (M00097)
- Leucine biosynthesis, 2-oxoisovalerate => 2-oxoisocaproate (M00432)
- Siroheme biosynthesis, glutamyl-tRNA => siroheme (M00846)

Related pathways:
- Glycolysis / Gluconeogenesis; Citrate cycle (TCA cycle); Pentose phosphate pathway; Ubiquinone and other terpenoid-quinone biosynthesis; Arginine biosynthesis; Purine metabolism; Alanine, aspartate and glutamate metabolism; Glycine, serine and threonine metabolism; Monobactam biosynthesis; Cysteine and methionine metabolism; Valine, leucine and isoleucine degradation; Valine, leucine and isoleucine biosynthesis; Lysine biosynthesis; Carbapenem biosynthesis; Histidine metabolism; Tryptophan metabolism; Phenylalanine, tyrosine and tryptophan biosynthesis; Novobiocin biosynthesis; Phenazine biosynthesis; Cyanoamino acid metabolism; Starch and sucrose metabolism; Streptomycin biosynthesis; Glycerophospholipid metabolism; alpha-Linolenic acid metabolism; Glyoxylate and dicarboxylate metabolism; Butanoate metabolism; Riboflavin metabolism; Pantothenate and CoA biosynthesis; Porphyrin metabolism; Terpenoid backbone biosynthesis; Carotenoid biosynthesis; Biosynthesis of various plant secondary metabolites
